lane122s000600_bin.3.p (franciscozorrilla/soil_auxo): Transport, Outer Membrane
Organism: an organism or community that the file does not name
24 reactions and 11 genes.
The model file names no subsystems; reactions are grouped by the subsystem or pathway that their identifiers have in BiGG, VMH, KEGG or MetaCyc, so a group may be only a fragment of its pathway.

1. 1,4-alpha-D-glucan transport via diffusion (extracellular to periplasm) irreversible (14GLUCANtexi), EC 2.4.1.161
   1,4-alpha-D-glucan [extracellular space] => 1,4-alpha-D-glucan [periplasm]

2. 3-methylbutanoic acid transport via diffusion (extracellular to periplasm) (3MBtex)
   3-Methylbutanoic acid [extracellular space] <=> 3-Methylbutanoic acid [periplasm]
   Genes: NODE_108_length_6415_cov_2_011991_4 or NODE_9_length_14997_cov_2_108043_9

3. 4-hydroxybenzaldehyde transport via diffusion (extracellular to periplasm) (4HBALDtex)
   4-Hydroxybenzaldehyde [extracellular space] <=> 4-Hydroxybenzaldehyde [periplasm]
   Genes: NODE_108_length_6415_cov_2_011991_4 or NODE_9_length_14997_cov_2_108043_9

4. 4-Hydroxybenzoate transport (extracellular) (4HBZtex)
   4-Hydroxybenzoate [extracellular space] <=> 4-Hydroxybenzoate [periplasm]
   Genes: NODE_108_length_6415_cov_2_011991_4 or NODE_9_length_14997_cov_2_108043_9

5. Benzoate transport via diffusion (extracellular to periplasm) (BZtex)
   Benzoate [extracellular space] <=> Benzoate [periplasm]
   Genes: NODE_108_length_6415_cov_2_011991_4 or NODE_9_length_14997_cov_2_108043_9

6. Chloramphenicol transport via TolC system (CMtpp)
   Chloramphenicol [periplasm] + H+ [periplasm] => Chloramphenicol [extracellular space] + H+ [cytosol]
   Genes: NODE_272_length_3625_cov_1_928410_2 and NODE_36_length_9122_cov_2_158872_6

7. Co transport via diffusion (extracellular to periplasm) (COt_1)
   Carbon monoxide [extracellular space] <=> Carbon monoxide [periplasm]
   Genes: none (spontaneous)

8. Cromate transport via diffusion (extracellular to periplasm) (CRO4tex)
   Chromate [extracellular space] <=> Chromate [periplasm]
   Genes: NODE_108_length_6415_cov_2_011991_4 or NODE_9_length_14997_cov_2_108043_9

9. Fatty acid (dodecanoate) transport via facilitated irreversible diffusion (extracellular to periplasm) (DDCAtexi)
   Dodecanoate (n-C12:0) [extracellular space] => Dodecanoate (n-C12:0) [periplasm]

10. Doxorubicin transport via TolC system (DOXRBCNtpp)
   Doxorubicin [periplasm] + H+ [periplasm] => Doxorubicin [extracellular space] + H+ [cytosol]
   Genes: NODE_272_length_3625_cov_1_928410_2 and NODE_36_length_9122_cov_2_158872_6

11. L ectoine transport via diffusion  extracellular to periplasm (ECTOtex)
   L Ectoine [extracellular space] <=> L Ectoine [periplasm]

12. Ferric-dicitrate transport via ton system (extracellular) (FE3DCITtonex)
   Fe(III)dicitrate [extracellular space] + H+ [periplasm] => Fe(III)dicitrate [periplasm] + H+ [cytosol]
   Genes: (NODE_129_length_5887_cov_2_073150_6 and NODE_204_length_4487_cov_2_028798_2) or (NODE_182_length_4929_cov_2_059769_1 and NODE_204_length_4487_cov_2_028798_2) or (NODE_129_length_5887_cov_2_073150_6 and NODE_204_length_4487_cov_2_028798_2 and NODE_204_length_4487_cov_2_028798_4)

13. Fe-enterobactin transport via ton system (extracellular) (FEENTERtonex)
   Fe-enterobactin [extracellular space] + H+ [periplasm] => Fe-enterobactin [periplasm] + H+ [cytosol]
   Genes: NODE_204_length_4487_cov_2_028798_2 or (NODE_129_length_5887_cov_2_073150_6 and NODE_204_length_4487_cov_2_028798_2) or (NODE_190_length_4741_cov_2_444468_1 and NODE_204_length_4487_cov_2_028798_2) or (NODE_129_length_5887_cov_2_073150_6 and NODE_204_length_4487_cov_2_028798_2 and NODE_204_length_4487_cov_2_028798_4)

14. Fusidic acid transport via TolC system (FUSAtpp)
   Fusidic acid [periplasm] + H+ [periplasm] => Fusidic acid [extracellular space] + H+ [cytosol]
   Genes: NODE_272_length_3625_cov_1_928410_2 and NODE_36_length_9122_cov_2_158872_6

15. Glutarate transport via diffusion  extracellular to periplasm (GLUTARtex)
   Glutarate [extracellular space] <=> Glutarate [periplasm]

16. Guanine transport via diffusion (extracellular to periplasm) (GUAtex)
   Guanine [extracellular space] <=> Guanine [periplasm]
   Genes: NODE_108_length_6415_cov_2_011991_4 or NODE_9_length_14997_cov_2_108043_9

17. L-cysteate transport via ABC system  (extracellular to periplasm) (LCYSTtex)
   L-Cysteate [extracellular space] <=> L-Cysteate [periplasm]
   Genes: NODE_108_length_6415_cov_2_011991_4 or NODE_9_length_14997_cov_2_108043_9

18. Maltohexaose transport via diffusion (extracellular to periplasm) irreversible (MALTHXtexi)
   Maltohexaose [extracellular space] => Maltohexaose [periplasm]

19. Oxalate:Formate antiporter (extracellular to periplasm) (OXFOtex)
   Oxalate [extracellular space] <=> Oxalate [periplasm]
   Genes: NODE_108_length_6415_cov_2_011991_4 or NODE_9_length_14997_cov_2_108043_9

20. Pentanoate transport via diffusion (extracellular to periplasm) (PTAtex)
   Pentanoate [extracellular space] <=> Pentanoate [periplasm]
   Genes: NODE_108_length_6415_cov_2_011991_4 or NODE_9_length_14997_cov_2_108043_9

21. Salmochelin S4 Fe III transport via ton system extracellular (SALCHS4FEtonex)
   H+ [periplasm] + Salmochelin-S4-Fe-III [extracellular space] => H+ [cytosol] + Salmochelin-S4-Fe-III [periplasm]
   Genes: (NODE_103_length_6683_cov_3_580079_4 and NODE_129_length_5887_cov_2_073150_6 and NODE_204_length_4487_cov_2_028798_2) or (NODE_129_length_5887_cov_2_073150_6 and NODE_204_length_4487_cov_2_028798_2 and NODE_204_length_4487_cov_2_028798_4) or (NODE_129_length_5887_cov_2_073150_6 and NODE_204_length_4487_cov_2_028798_2 and NODE_204_length_4487_cov_2_028798_4 and NODE_236_length_3981_cov_2_813525_1)

22. Tetracycline transport via TolC system (TTRCYCtpp)
   H+ [periplasm] + Tetracycline [periplasm] => H+ [cytosol] + Tetracycline [extracellular space]
   Genes: NODE_272_length_3625_cov_1_928410_2 and NODE_36_length_9122_cov_2_158872_6

23. Novobiocin transport via diffusion (extracellular to periplasm) (NOVBCNtex)
   Novobiocin [extracellular space] <=> Novobiocin [periplasm]
   Genes: none (spontaneous)

24. Novobiocin transport via TolC system (NOVBCNtpp)
   H+ [periplasm] + Novobiocin [periplasm] => H+ [cytosol] + Novobiocin [extracellular space]
   Genes: NODE_272_length_3625_cov_1_928410_2 and NODE_36_length_9122_cov_2_158872_6